Methionine Metabolism in an organism or community that the file does not name
Subsystem of SRR9220797.asm1 (Gibbons-Lab/2021_microbiome_course_data), a genome-scale metabolic model of an organism or community that the file does not name. It holds 26 reactions and 15 genes.
The model file names no subsystems; reactions are grouped by the subsystem or pathway that their identifiers have in BiGG, VMH, KEGG or MetaCyc, so a group may be only a fragment of its pathway.

1. Acireductone dioxygenase (ARD_1), EC 1.13.11.54
   1,2-Dihydroxy-5-(methylthio)pent-1-en-3-one + O2 → 4-Methylthio-2-oxobutanoate + Formate + H+  (cytosol)

2. Methionine transaminase (ARAT), EC 2.6.1.5, 2.6.1.57
   4-Methylthio-2-oxobutanoate + L-Glutamate ⇌ 2-Oxoglutarate + H+ + L-Methionine  (cytosol)
   Genes: k141_28_84

3. Methionine adenosyltransferase (METAT), EC 2.5.1.6
   ATP + H2O + L-Methionine → S-Adenosyl-L-methionine + Phosphate + Diphosphate  (cytosol)
   Genes: k141_21_459

4. Cytosine 5 methyltransferase (CYTOM), EC 2.1.1.37
   S-Adenosyl-L-methionine + Cytosine ⇌ 5-Methylcytosine + S-Adenosyl-L-homocysteine + H+  (cytosol)

5. S-adenosylhomocysteine nucleosidase (AHCYSNS), EC 3.2.2.9
   S-Adenosyl-L-homocysteine + H2O → Adenine + S-Ribosyl-L-homocysteine  (cytosol)
   Genes: k141_28_113

6. S-ribosylhomocysteine cleavage enzyme (RHCCE), EC 4.4.1.21
   S-Ribosyl-L-homocysteine → 4,5-dihydroxy-2,3-pentanedione + L-Homocysteine  (cytosol)
   Genes: k141_21_521

7. 4,5-dihydroxy-2,3-pentanedione cyclization (spontaneous) (DHPTDCs)
   4,5-dihydroxy-2,3-pentanedione → H2O + 4-hydroxy-5-methyl-3(2H)-furanone  (cytosol)
   Genes: none (spontaneous)

8. Cystathionine beta synthase (CYSTS), EC 4.2.1.22
   L-Homocysteine + L-Serine → L-Cystathionine + H2O  (cytosol)
   Genes: k141_21_525

9. Cystathionine g lyase (CYSTGL), EC 4.4.1.1
   L-Cystathionine + H2O → 2-Oxobutanoate + L-Cysteine + Ammonium  (cytosol)
   Genes: k141_21_303 or k141_21_524

10. Metb1 (rev) (METB1), EC 2.5.1.48
   O Acetyl L homoserine + L-Cysteine ⇌ Acetate + L-Cystathionine + H+  (cytosol)
   Genes: k141_21_303 or k141_21_524

11. HCYSS2
   Acetate + H+ + L-Homocysteine + Sulfite + Oxidized thioredoxin → O Acetyl L homoserine + Reduced thioredoxin + Thiosulfate  (cytosol)
   Genes: k141_21_389

12. O acetylhomoserine  thiol  lyase (AHSERL), EC 2.5.1.49
   O Acetyl L homoserine + Methanethiol → Acetate + H+ + L-Methionine  (cytosol)
   Genes: k141_21_389 or (k141_21_525 and k141_28_267)

13. Methionine g lyase (METGL), EC 4.4.1.11
   H2O + L-Methionine → 2-Oxobutanoate + Methanethiol + Ammonium  (cytosol)
   Genes: k141_21_389 or k141_21_524

14. MS_1
   L-Homocysteine + 5 Methyltetrahydropteroyltri L glutamate C25H36N8O12 ⇌ Tetrahydropteroyltri L glutamate C24H34N8O12 + L-Methionine  (cytosol)
   Genes: k141_19_5

15. O acetylhomoserine  thiol  lyase (AHSERL2), EC 2.5.1.49
   O Acetyl L homoserine + Hydrogen sulfide → Acetate + H+ + L-Homocysteine  (cytosol)
   Genes: k141_21_389 or k141_21_524 or k141_28_267

16. Homocysteine S-methyltransferase (HCYSMT), EC 2.1.1.10
   S-Adenosyl-L-methionine + L-Homocysteine → S-Adenosyl-L-homocysteine + H+ + L-Methionine  (cytosol)
   Genes: k141_20_83

17. Homocysteine Methyltransferase (HCYSMT2), EC 2.1.1.10
   L-Homocysteine + S-Methyl-L-methionine → H+ + 2 L-Methionine  (cytosol)

18. Methionine synthase (METS), EC 2.1.1.13
   5-Methyltetrahydrofolate + L-Homocysteine → H+ + L-Methionine + 5,6,7,8-Tetrahydrofolate  (cytosol)
   Genes: k141_21_206

19. 5 methyltetrahydropteroyltriglutamate homocysteine S methyltransferase (MHPGLUT), EC 2.1.1.14
   L-Homocysteine + 5 Methyltetrahydropteroyltri L glutamate C25H36N8O12 → Tetrahydropteroyltri L glutamate C24H34N8O12 + L-Methionine  (cytosol)
   Genes: k141_21_206

20. O succinylhomoserine lyase  H2S (SHSL2), EC 2.5.1.-, 2.5.1.48
   Hydrogen sulfide + O-Succinyl-L-homoserine ⇌ L-Homocysteine + Succinate + H+  (cytosol)
   Genes: k141_21_303 or k141_21_524

21. O-succinylhomoserine lyase (H2S) (SHSL2r), EC 2.5.1.-, 2.5.1.48
   Hydrogen sulfide + O-Succinyl-L-homoserine ⇌ H+ + L-Homocysteine + Succinate  (cytosol)
   Genes: k141_21_389 or k141_21_524

22. Cystathionine b-lyase (CYSTL), EC 4.4.1.8
   L-Cystathionine + H2O → L-Homocysteine + Ammonium + Pyruvate  (cytosol)
   Genes: k141_20_4 or k141_21_303 or k141_21_355 or k141_21_524

23. O-succinylhomoserine lyase (L-cysteine) (SHSL1), EC 2.5.1.48
   L-Cysteine + O-Succinyl-L-homoserine → L-Cystathionine + H+ + Succinate  (cytosol)
   Genes: k141_21_303 or k141_21_389 or k141_21_524 or k141_28_267

24. Homoserine O trans acetylase (HSERTA), EC 2.3.1.31
   Acetyl-CoA + L-Homoserine → O Acetyl L homoserine + CoA  (cytosol)
   Genes: k141_14_27 or k141_21_389

25. Homoserine O-succinyltransferase (HSST), EC 2.3.1.46
   L-Homoserine + Succinyl-CoA → CoA + O-Succinyl-L-homoserine  (cytosol)
   Genes: k141_14_27

26. O succinylhomoserine lyase  elimination   reversible (SHSL4r), EC 2.5.1.48, 4.2.99.9
   H2O + O-Succinyl-L-homoserine → 2-Oxobutanoate + H+ + Ammonium + Succinate  (cytosol)
   Genes: k141_21_303 or k141_21_524